Cardiolipin Biosynthesis CL(20:3(11Z,14Z,17Z)/22:5(4Z,7Z,10Z,13Z,16Z)/20:5(5Z,8Z,11Z,14Z,17Z)/18:2(9Z,12Z)) (SMP0253855)

Organism: Homo sapiens
Category: Metabolite Pathway / Metabolic

Description
Cardiolipin (CL) is an important component of the inner mitochondrial membrane where it constitutes about 20% of the total lipid composition. It is essential for the optimal function of numerous enzymes that are involved in mitochondrial energy metabolism (Wikipedia). Cardiolipin biosynthesis occurs mainly in the mitochondria, but there also exists an alternative synthesis route for CDP-diacylglycerol that takes place in the endoplasmic reticulum. This second route may supplement this pathway. All membrane-localized enzymes are coloured dark green in the image. First, dihydroxyacetone phosphate (or glycerone phosphate) from glycolysis is used by the cytosolic enzyme glycerol-3-phosphate dehydrogenase [NAD(+)] to synthesize sn-glycerol 3-phosphate. Second, the mitochondrial outer membrane enzyme glycerol-3-phosphate acyltransferase esterifies an acyl-group to the sn-1 position of sn-glycerol 3-phosphate to form 1-acyl-sn-glycerol 3-phosphate (lysophosphatidic acid or LPA). Third, the enzyme 1-acyl-sn-glycerol-3-phosphate acyltransferase converts LPA into phosphatidic acid (PA or 1,2-diacyl-sn-glycerol 3-phosphate) by esterifying an acyl-group to the sn-2 position of the glycerol backbone. PA is then transferred to the inner mitochondrial membrane to continue cardiolipin synthesis. Fourth, magnesium-dependent phosphatidate cytidylyltransferase catalyzes the conversion of PA into CDP-diacylglycerol. Fifth, CDP-diacylglycerol--glycerol-3-phosphate 3-phosphatidyltransferase synthesizes phosphatidylglycerophosphate (PGP). Sixth, phosphatidylglycerophosphatase and protein-tyrosine phosphatase dephosphorylates PGP to form phosphatidylglycerol (PG). Last, cardiolipin synthase catalyzes the synthesis of cardiolipin by transferring a phosphatidyl group from a second CDP-diacylglycerol to PG. It requires a divalent metal cation cofactor.

References
PMID 16678169, PMID 21173190, PMID 22409430, PMID 18238778, PMID 24549054, PMID 7772607, PMID 14702039, PMID 17974005